Pathway: Base excision repair - Treponema pallidum subsp. pallidum Chicago
KEGG pathway tph03410
Organism: Treponema pallidum subsp. pallidum Chicago (Prokaryotes > Bacteria > Spirochaetota > Treponema)
The steps and any description are KEGG's general ones. This genome's genes are matched to them by orthology.
Class: Genetic Information Processing > Replication and repair

[Genes]
* nth (TPChic_0775): endonuclease III [K10773; EC 3.2.2.-, 4.2.99.18]
* TPChic_0343: HhH-GPD family protein [K03575; EC 3.2.2.31]
* TPChic_0229: DNA polymerase, bacteriophage-type [K21929; EC 3.2.2.27]
* xth (TPChic_0125): exodeoxyribonuclease III [K01142; EC 3.1.11.2]
* recJ (TPChic_0704): single-stranded-DNA-specific exonuclease RecJ [K07462; EC 3.1.-.-]
* ligA (TPChic_0634): DNA ligase, NAD-dependent [K01972; EC 6.5.1.2]
